Model Exported from COBRA Toolbox (pwendering/COMMIT): Reactions with no subsystem (part 5 of 8)
Organism: an organism or community that the file does not name
1797 reactions and 848 genes.

- (R)-Glycerate + ATP -> H+ + D-Glycerate 2-phosphate + ADP in the cytosol. MNXR100329_c, encoded by Soil810|Soil810.peg.2001.
- H2O + D-Glyceraldehyde + 2 an oxidized unknown electron carrier <-> (R)-Glycerate + Reduced acceptor in the cytosol. MNXR113680_c, encoded by Soil810|Soil810.peg.3752 or Soil810|Soil810.peg.4268 or Soil810|Soil810.peg.3751 or Soil810|Soil810.peg.3753.
- (S)-2-Methylbutanoyl-CoA + 2 an oxidized unknown electron carrier <-> Reduced acceptor + Trans-2-Methylbut-2-enoyl-CoA in the cytosol. MNXR108000_c, encoded by Soil810|Soil810.peg.1270 or Soil810|Soil810.peg.2679 or Soil810|Soil810.peg.2645 or Soil810|Soil810.peg.940 or Soil810|Soil810.peg.3929.
- Glutaryl-CoA + 2 an oxidized unknown electron carrier <-> Reduced acceptor + (E)-glutaconyl-CoA in the cytosol. MNXR109695_c, encoded by Soil810|Soil810.peg.1270 or Soil810|Soil810.peg.2679 or Soil810|Soil810.peg.2645 or Soil810|Soil810.peg.940 or Soil810|Soil810.peg.2794.
- 2-Oxoglutarate + Glycine <-> Glyoxylate + 2 L-Glutamate in the cytosol. MNXR100364_c, encoded by Soil810|Soil810.peg.1092.
- H+ + NADPH + Glyoxylate -> Glycolate + NADP+ in the cytosol. MNXR100332_c, encoded by Soil810|Soil810.peg.1521 or Soil810|Soil810.peg.1451.
- Glycolate + Menaquinone 8 -> Menaquinol 8 + Glyoxylate in the cytosol. MNXR100340_c, encoded by Soil810|Soil810.peg.1093.
- L-Serine + Glyoxylate <-> Glycine + Hydroxypyruvate in the cytosol. MNXR104361_c, encoded by Soil810|Soil810.peg.1092.
- Glycine + 5,6,7,8-Tetrahydrofolate + NAD+ -> NADH + CO2 + Ammonium + 5,10-Methylenetetrahydrofolate in the cytosol. MNXR100330_c, encoded by Soil810|Soil810.peg.1528 or Soil810|Soil810.peg.2259 or Soil810|Soil810.peg.2264.
- 5,10-Methylenetetrahydrofolate + NADP+ <-> 5,10-Methenyltetrahydrofolate + NADPH in the cytosol. MNXR101749_c, encoded by Soil810|Soil810.peg.1771 or Soil810|Soil810.peg.4257.
- H2O + 5,10-Methenyltetrahydrofolate <-> H+ + 10-Formyltetrahydrofolate in the cytosol. MNXR101748_c, encoded by Soil810|Soil810.peg.1771 or Soil810|Soil810.peg.4257.
- H2O + 10-Formyltetrahydrofolate -> H+ + Formate + Tetrahydrofolate in the cytosol. MNXR139017_c, encoded by Soil810|Soil810.peg.2882.
- ATP + Formate + Tetrahydrofolate <-> ADP + Phosphate + a 10-formyltetrahydrofolate in the cytosol. MNXR140053_c, encoded by Soil810|Soil810.peg.1771.
- N1-(5-Phospho-D-ribosyl)glycinamide + a 10-formyltetrahydrofolate <-> H+ + N2-Formyl-N1-(5-phospho-D-ribosyl)glycinamide + Tetrahydrofolate in the cytosol. MNXR140063_c, encoded by Soil810|Soil810.peg.4289.
- H2O + ATP + L-Glutamine + N2-Formyl-N1-(5-phospho-D-ribosyl)glycinamide -> H+ + 5 Phosphoribosylformylglycinamidine + ADP + L-Glutamate + Phosphate in the cytosol. MNXR108904_c, encoded by Soil810|Soil810.peg.3965 and Soil810|Soil810.peg.3964 and Soil810|Soil810.peg.3963.
- 4-Methyl-2-oxopentanoate + L-Glutamate -> L-Leucine + 2-Oxoglutarate in the cytosol. MNXR96229_c, encoded by Soil810|Soil810.peg.1524.
- Putrescine + 2-Oxoglutarate -> 4-Aminobutanal + L-Glutamate in the cytosol. MNXR103337_c, no gene assigned.
- 3-Methyl-2-oxobutanoate + L-Glutamate -> L-Valine + 2-Oxoglutarate in the cytosol. MNXR96230_c, encoded by Soil810|Soil810.peg.1524.
- H+ + a [2-oxoglutarate dehydrogenase E2 protein] N6-lipoyl-L-lysine + 2-Oxoglutarate -> a [2-oxoglutarate dehydrogenase E2 protein] N6-S-succinyldihydrolipoyl-L-lysine + CO2 in the cytosol. MNXR115229_c, encoded by Soil810|Soil810.peg.1397.
- a [2-oxoglutarate dehydrogenase E2 protein] N6-dihydrolipoyl-L-lysine + Succinyl-CoA <-> CoA + a [2-oxoglutarate dehydrogenase E2 protein] N6-S-succinyldihydrolipoyl-L-lysine in the cytosol. MNXR123108_c, encoded by Soil810|Soil810.peg.1974.
- D-threo-isocitrate + NADP+ <-> CO2 + 2-Oxoglutarate + NADPH in the cytosol. MNXR115983_c, encoded by Soil810|Soil810.peg.424.
- NAD+ + (S)-2-hydroxyglutarate <-> H+ + NADH + 2-Oxoglutarate in the cytosol. MNXR95630_c, encoded by Soil810|Soil810.peg.1912.
- H2O + NADP+ + 2 L-Glutamate <-> H+ + 2 Ammonium + 2-Oxoglutarate + NADPH in the cytosol. MNXR100086_c, encoded by Soil810|Soil810.peg.2519 or Soil810|Soil810.peg.2518.
- 2-Oxoglutarate + L-Phenylalanine <-> 3-phenyl-2-oxopropanoate + 2 L-Glutamate in the cytosol. MNXR126234_c, encoded by Soil810|Soil810.peg.4055 or Soil810|Soil810.peg.1617 or Soil810|Soil810.peg.3065 or Soil810|Soil810.peg.111 or Soil810|Soil810.peg.2998 or Soil810|Soil810.peg.275.
- H+ + Prephenate <-> CO2 + 3-phenyl-2-oxopropanoate + H2O in the cytosol. MNXR126086_c, encoded by Soil810|Soil810.peg.4460.
- ATP + 7,8-dihydropteroate + L-Glutamate -> H+ + 7,8-Dihydrofolate + ADP + Phosphate in the cytosol. MNXR140043_c, encoded by Soil810|Soil810.peg.1704.
- H+ + 7,8-Dihydrofolate + NADPH -> NADP+ + Tetrahydrofolate in the cytosol. MNXR139012_c, encoded by Soil810|Soil810.peg.1734.
- S Aminomethyldihydrolipoylprotein CH6NS2X + Tetrahydrofolate -> Ammonium + 5 10 Methylenetetrahydrofolate + Dihydrolipolprotein H2S2X in the cytosol. MNXR142211_c, encoded by Soil810|Soil810.peg.1979 and Soil810|Soil810.peg.2259.
- 5-Methyltetrahydrofolate + NADP+ <-> H+ + NADPH + 5 10 Methylenetetrahydrofolate in the cytosol. MNXR141868_c, encoded by Soil810|Soil810.peg.2038.
- NADP+ + 5 10 Methylenetetrahydrofolate <-> 5,10-Methenyltetrahydrofolate + NADPH in the cytosol. MNXR141865_c, encoded by Soil810|Soil810.peg.4257 and Soil810|Soil810.peg.4257.
- NADP+ + a 5,10-methylenetetrahydrofolate <-> 5,10-Methenyltetrahydrofolate + NADPH in the cytosol. MNXR140119_c, encoded by Soil810|Soil810.peg.4257.
- H2O + 5,10-Methenyltetrahydrofolate <-> H+ + a 10-formyltetrahydrofolate in the cytosol. MNXR140117_c, encoded by Soil810|Soil810.peg.4257.
- H2O + a 10-formyltetrahydrofolate -> H+ + Formate + Tetrahydrofolate in the cytosol. MNXR140056_c, encoded by Soil810|Soil810.peg.2882.
- Formate + NADP+ <-> CO2 + NADPH in the cytosol. MNXR106403_c, encoded by Soil810|Soil810.peg.1891 or Soil810|Soil810.peg.4389 or Soil810|Soil810.peg.2518 or Soil810|Soil810.peg.576.
- H+ + NADH + trichloroethene + 2 H2O + O2 <-> 2 Formate + 6 Chloride + NAD+ in the cytosol. MNXR112589_c, encoded by Soil810|Soil810.peg.1582 or Soil810|Soil810.peg.4258.
- 10-Formyltetrahydrofolate + N1-(5-Phospho-D-ribosyl)glycinamide <-> H+ + N2-Formyl-N1-(5-phospho-D-ribosyl)glycinamide + Tetrahydrofolate in the cytosol. MNXR139268_c, encoded by Soil810|Soil810.peg.4289 or Soil810|Soil810.peg.4031.
- H2O + ATP + L-Glutamine + N2-Formyl-N1-(5-phospho-D-ribosyl)glycinamide -> H+ + 2-(formamido)-N1-(5-phospho-beta-D-ribosyl)acetamidine + ADP + 2 L-Glutamate + Phosphate in the cytosol. MNXR139278_c, encoded by Soil810|Soil810.peg.3964 or Soil810|Soil810.peg.3963.
- ATP + 2-(formamido)-N1-(5-phospho-beta-D-ribosyl)acetamidine -> H+ + AIR + ADP + Phosphate in the cytosol. MNXR139261_c, encoded by Soil810|Soil810.peg.3953.
- N-Succinyl-2-L-amino-6-oxoheptanedioate + L-Glutamate -> N-Succinyl-LL-2,6-diaminoheptanedioate + 2-Oxoglutarate in the cytosol. MNXR104301_c, encoded by Soil810|Soil810.peg.1236.
- N-Succinyl-LL-2,6-diaminoheptanedioate + H2O -> Succinate + LL-2,6-Diaminoheptanedioate in the cytosol. MNXR104300_c, encoded by Soil810|Soil810.peg.1241 or Soil810|Soil810.peg.2356 or Soil810|Soil810.peg.3115.
- (R)-citramalate + Succinyl-CoA <-> (3R)-Citramalyl-CoA + Succinate in the cytosol. MNXR113964_c, encoded by Soil810|Soil810.peg.3053.
- LL-2,6-Diaminoheptanedioate -> Meso-2,6-Diaminoheptanedioate in the cytosol. MNXR97143_c, encoded by Soil810|Soil810.peg.1764.
- H+ + Meso-2,6-Diaminoheptanedioate -> CO2 + L-Lysine in the cytosol. MNXR97141_c, encoded by Soil810|Soil810.peg.1406.
- O2 + L-Lysine -> H+ + CO2 + H2O + 5-Aminopentanamide in the cytosol. MNXR101258_c, encoded by Soil810|Soil810.peg.437.
- H2O + 5-Aminopentanamide -> Ammonium + 5-Aminopentanoate in the cytosol. MNXR95868_c, encoded by Soil810|Soil810.peg.4270.
- H2O + 5-aminopentanal + NAD+ <-> H+ + NADH + 5-Aminopentanoate in the cytosol. R12215_c, encoded by Soil810|Soil810.peg.1644.
- L-Lysine -> L beta Lysine in the cytosol. MNXR101254_c, encoded by Soil810|Soil810.peg.2297.
- L beta Lysine <-> 3S 5S 3 5 Diaminocaproate in the cytosol. MNXR108068_c, encoded by Soil810|Soil810.peg.2294 or Soil810|Soil810.peg.2295.
- 3S 5S 3 5 Diaminocaproate + H2O + NAD+ -> H+ + NADH + Ammonium + (S)-5-amino-3-oxohexanoate in the cytosol. MNXR108109_c, encoded by Soil810|Soil810.peg.2296.
- H+ + L-Lysine -> CO2 + cadaverine in the cytosol. MNXR101256_c, encoded by Soil810|Soil810.peg.958.
- 2-Oxoglutarate + cadaverine <-> 5-aminopentanal + 2 L-Glutamate in the cytosol. R12214_c, encoded by Soil810|Soil810.peg.3281 or Soil810|Soil810.peg.3021 or Soil810|Soil810.peg.951.
- L-Glutamine + 2 β-D-fructofuranose 6-phosphate <-> D-Glucosamine 6-phosphate + 2 L-Glutamate in the cytosol. MNXR100107_c, encoded by Soil810|Soil810.peg.4354.
- H2O + D-Glucosamine 6-phosphate -> Ammonium + D-Fructose 6-phosphate in the cytosol. MNXR138459_c, encoded by Soil810|Soil810.peg.3433.
- Beta D glucose 6 phosphate <-> D-Fructose 6-phosphate in the cytosol. MNXR138461_c, encoded by Soil810|Soil810.peg.2436.
- L-Glutamine + D-Fructose 6-phosphate -> D-Glucosamine 6-phosphate + L-Glutamate in the cytosol. MNXR138476_c, encoded by Soil810|Soil810.peg.3587 or Soil810|Soil810.peg.4354 or Soil810|Soil810.peg.687.
- D-Glucosamine 6-phosphate -> D-Glucosamine 1-phosphate in the cytosol. MNXR102526_c, no gene assigned.
- D-Glucosamine 6-phosphate + a phosphorylated phosphoglucosamine mutase -> glucosamine 1,6-diphosphate + a phosphoglucosamine mutase in the cytosol. MNXR120074_c, encoded by Soil810|Soil810.peg.1178.
- glucosamine 1,6-diphosphate + a phosphoglucosamine mutase -> D-Glucosamine 1-phosphate + a phosphorylated phosphoglucosamine mutase in the cytosol. MNXR123389_c, encoded by Soil810|Soil810.peg.1178.
- 2 H2O + NADP+ + (S)-1-pyrroline-5-carboxylate <-> H+ + NADPH + 2 L-Glutamate in the cytosol. MNXR138986_c, encoded by Soil810|Soil810.peg.2626 or Soil810|Soil810.peg.1531 or Soil810|Soil810.peg.1387.
- 2-Oxoglutarate + L-Cysteine <-> 3-mercaptopyruvate + 2 L-Glutamate in the cytosol. MNXR96990_c, encoded by Soil810|Soil810.peg.4055 or Soil810|Soil810.peg.1617 or Soil810|Soil810.peg.3065 or Soil810|Soil810.peg.275.
- 3-mercaptopyruvate + 2 Reduced thioredoxin -> 2 Oxidized thioredoxin + Pyruvate + hydrogen sulfide in the cytosol. MNXR138585_c, encoded by Soil810|Soil810.peg.1818.
- L-Serine + hydrogen sulfide <-> H2O + L-Cysteine in the cytosol. MNXR96986_c, encoded by Soil810|Soil810.peg.4403 or Soil810|Soil810.peg.175.
- D-4'-Phosphopantothenate + L-Cysteine + CTP -> H+ + Diphosphate + CMP + N-((R)-4-Phosphopantothenoyl)-L-cysteine in the cytosol. MNXR103119_c, encoded by Soil810|Soil810.peg.2560.
- H+ + N-((R)-4-Phosphopantothenoyl)-L-cysteine -> CO2 + Pantetheine 4'-phosphate in the cytosol. MNXR138714_c, encoded by Soil810|Soil810.peg.2560.
- H+ + ATP + Pantetheine 4'-phosphate -> Diphosphate + Dephospho-CoA in the cytosol. MNXR138056_c, encoded by Soil810|Soil810.peg.1575.
- ATP + Dephospho-CoA -> H+ + CoA + ADP in the cytosol. MNXR97762_c, encoded by Soil810|Soil810.peg.2477.
- ATP + Phosphopantetheine <-> Diphosphate + Dephospho-CoA in the cytosol. MNXR141973_c, encoded by Soil810|Soil810.peg.1575.
- H+ + N-((R)-4-Phosphopantothenoyl)-L-cysteine -> CO2 + Phosphopantetheine in the cytosol. MNXR141985_c, encoded by Soil810|Soil810.peg.2560 and Soil810|Soil810.peg.2560.
- H+ + N-((R)-4-Phosphopantothenoyl)-L-cysteine -> CO2 + 4'-phosphopantetheine in the cytosol. MNXR103098_c, encoded by Soil810|Soil810.peg.2560.
- H+ + ATP + 4'-phosphopantetheine -> Diphosphate + Dephospho-CoA in the cytosol. MNXR95892_c, encoded by Soil810|Soil810.peg.1575.
- pantetheine + ATP <-> H+ + 4'-phosphopantetheine + ADP in the cytosol. MNXR95885_c, encoded by Soil810|Soil810.peg.4355.
- CoA + H2O <-> 2 H+ + 4'-phosphopantetheine + Adenosine 3',5'-bisphosphate in the cytosol. MNXR95402_c, encoded by Soil810|Soil810.peg.308.
- H2O + Adenosine 3',5'-bisphosphate -> AMP + Phosphate in the cytosol. MNXR96321_c, no gene assigned.
- ATP + D-4'-Phosphopantothenate + L-Cysteine -> H+ + Diphosphate + AMP + N-((R)-4-Phosphopantothenoyl)-L-cysteine in the cytosol. MNXR103120_c, encoded by Soil810|Soil810.peg.2560.
- H2O + L-Cysteine -> H+ + Ammonium + Pyruvate + Hydrogen sulfide in the cytosol. MNXR96994_c, encoded by Soil810|Soil810.peg.4369.
- O-Succinyl-L-homoserine + Hydrogen sulfide -> H+ + Succinate + L-Homocysteine in the cytosol. MNXR138828_c, encoded by Soil810|Soil810.peg.1565.
- L-Homocysteine + a 5-methyltetrahydrofolate -> L-Methionine + Tetrahydrofolate in the cytosol. MNXR140088_c, encoded by Soil810|Soil810.peg.2343.
- H2O + L-Methionine -> 2 Ammonium + 2-Oxobutanoate + methanethiol in the cytosol. MNXR101474_c, encoded by Soil810|Soil810.peg.4369 or Soil810|Soil810.peg.2677 or Soil810|Soil810.peg.1856.
- 4 S-Adenosyl-L-methionine + tRNA containing 6-isopentenyladenosine + Sulfur donor <-> S-Adenosyl-L-homocysteine + 5'-Deoxyadenosine + L-Methionine + 2-Methylthio-N6-dimethylallyladenine in tRNA in the cytosol. MNXR113966_c, encoded by Soil810|Soil810.peg.1759.
- 2 S-Adenosyl-L-methionine + 2-Thio-N6-dimethylallyladenine in tRNA <-> S-Adenosyl-L-homocysteine + 2-Methylthio-N6-dimethylallyladenine in tRNA in the cytosol. MNXR113968_c, encoded by Soil810|Soil810.peg.1759.
- 2 S-Adenosyl-L-methionine + tRNA containing 6-isopentenyladenosine + Sulfur donor <-> 5'-Deoxyadenosine + L-Methionine + 2-Thio-N6-dimethylallyladenine in tRNA in the cytosol. MNXR113967_c, encoded by Soil810|Soil810.peg.1759.
- Glycine + NAD+ + Tetrahydrofolate <-> NADH + CO2 + Ammonium + a 5,10-methylenetetrahydrofolate in the cytosol. MNXR140064_c, encoded by Soil810|Soil810.peg.2259.
- H2O + 3-Methyl-2-oxobutanoate + a 5,10-methylenetetrahydrofolate -> 2-Dehydropantoate + Tetrahydrofolate in the cytosol. MNXR139957_c, encoded by Soil810|Soil810.peg.1954.
- Tetrahydrofolate + a [glycine-cleavage complex H protein] N6-aminomethyldihydrolipoyl-L-lysine <-> Ammonium + a 5,10-methylenetetrahydrofolate + a [glycine-cleavage complex H protein] N6-dihydrolipoyl-L-lysine in the cytosol. MNXR140065_c, encoded by Soil810|Soil810.peg.2259 or Soil810|Soil810.peg.1979.
- NAD+ + a [glycine-cleavage complex H protein] N6-dihydrolipoyl-L-lysine <-> H+ + NADH + a [glycine-cleavage complex H protein] N6-lipoyl-L-lysine in the cytosol. MNXR122405_c, encoded by Soil810|Soil810.peg.1975 or Soil810|Soil810.peg.2259 or Soil810|Soil810.peg.1715.
- H+ + Glycine + a [glycine-cleavage complex H protein] N6-lipoyl-L-lysine <-> CO2 + a [glycine-cleavage complex H protein] N6-aminomethyldihydrolipoyl-L-lysine in the cytosol. MNXR115908_c, encoded by Soil810|Soil810.peg.2259 or Soil810|Soil810.peg.2264.
- L-Serine + Tetrahydrofolate <-> H2O + Glycine + a 5,10-methylenetetrahydrofolate in the cytosol. MNXR140084_c, encoded by Soil810|Soil810.peg.1423.
- DUMP + a 5,10-methylenetetrahydrofolate -> DTMP + 7,8-Dihydrofolate in the cytosol. MNXR141008_c, encoded by Soil810|Soil810.peg.1733.
- H2O + DTMP -> Thymidine + Phosphate in the cytosol. MNXR102035_c, encoded by Soil810|Soil810.peg.1551 or Soil810|Soil810.peg.2739.
- ATP + Thymidine -> H+ + DTMP + ADP in the cytosol. MNXR104885_c, encoded by Soil810|Soil810.peg.2062 or Soil810|Soil810.peg.3801.
- DTMP + ATP -> DTDP + ADP in the cytosol. MNXR97804_c, encoded by Soil810|Soil810.peg.442.
- NAD+ + TTP <-> H+ + DTDP + NADP+ in the cytosol. MNXR142368_c, encoded by Soil810|Soil810.peg.2615.
- DTDP + ATP <-> ADP + TTP in the cytosol. MNXR141917_c, encoded by Soil810|Soil810.peg.1707.
- D-Glucose 1-phosphate + TTP <-> Diphosphate + DTDPglucose in the cytosol. MNXR141930_c, encoded by Soil810|Soil810.peg.4246.
- DTDP + ATP -> DTTP + ADP in the cytosol. MNXR101937_c, encoded by Soil810|Soil810.peg.1707.
- H+ + DTTP + D-Glucose 1-phosphate -> Diphosphate + DTDPglucose in the cytosol. MNXR99846_c, encoded by Soil810|Soil810.peg.2682 or Soil810|Soil810.peg.4246.
- H2O + DTTP -> H+ + Diphosphate + DTMP in the cytosol. MNXR97809_c, encoded by Soil810|Soil810.peg.784.
- H+ + DTTP + α-D-glucopyranose 1-phosphate -> Diphosphate + DTDPglucose in the cytosol. MNXR140045_c, encoded by Soil810|Soil810.peg.4246.
- H+ + NADH + a 5,10-methylenetetrahydrofolate -> NAD+ + a 5-methyltetrahydrofolate in the cytosol. MNXR114983_c, encoded by Soil810|Soil810.peg.2038.
- Glycine + ATP + 5-Phospho-beta-D-ribosylamine -> H+ + N1-(5-Phospho-D-ribosyl)glycinamide + ADP + Phosphate in the cytosol. MNXR103139_c, encoded by Soil810|Soil810.peg.3973.
- H2O + Glycine + 5,10-methylene-tetrahydromethanopterin <-> L-Serine + tetrahydromethanopterin in the cytosol. MNXR141007_c, encoded by Soil810|Soil810.peg.1423.
- Indole + L-Serine -> H2O + L-Tryptophan in the cytosol. MNXR104946_c, encoded by Soil810|Soil810.peg.2521 and Soil810|Soil810.peg.2522.
- seleno-L-homocysteine + L-Serine <-> H2O + L-selenocystathionine in the cytosol. MNXR104317_c, encoded by Soil810|Soil810.peg.4403 or Soil810|Soil810.peg.175.
- H2O + 3-Methyl-2-oxobutanoate + 5,10-methylene-tetrahydromethanopterin <-> 2-Dehydropantoate + tetrahydromethanopterin in the cytosol. MNXR140571_c, encoded by Soil810|Soil810.peg.1954.
- H+ + NADPH + 2-Dehydropantoate -> NADP+ + (R)-Pantoate in the cytosol. MNXR97779_c, encoded by Soil810|Soil810.peg.1519 or Soil810|Soil810.peg.3559.
- NADP+ + Pantoate <-> H+ + NADPH + 2-Dehydropantoate in the cytosol. MNXR141943_c, encoded by Soil810|Soil810.peg.1519 or Soil810|Soil810.peg.3559.
- L-Cysteine + L-Homocysteine -> L-Cystathionine + hydrogen sulfide in the cytosol. MNXR140988_c, encoded by Soil810|Soil810.peg.4403.
- H2O + L-Cystathionine -> Ammonium + Pyruvate + L-Homocysteine in the cytosol. MNXR138161_c, encoded by Soil810|Soil810.peg.1565 or Soil810|Soil810.peg.2677 or Soil810|Soil810.peg.2954.
- H2O + L-Homocysteine -> 2 Ammonium + 2-Oxobutanoate + hydrogen sulfide in the cytosol. MNXR139032_c, encoded by Soil810|Soil810.peg.4369.
- O-Succinyl-L-homoserine + Hydrogen sulfide -> Homocysteine + Succinate in the cytosol. MNXR104382_c, encoded by Soil810|Soil810.peg.2677.
- O Acetyl L homoserine + Hydrogen sulfide -> Homocysteine + Acetate in the cytosol. MNXR95631_c, encoded by Soil810|Soil810.peg.2677 or Soil810|Soil810.peg.1856.
- O-Phospho-L-homoserine + L-Cysteine -> L-Cystathionine + Phosphate in the cytosol. MNXR97021_c, encoded by Soil810|Soil810.peg.1565.
- ATP + L-Cysteine + a tRNACys -> Diphosphate + AMP + an L-cysteinyl-[tRNACys] in the cytosol. MNXR115795_c, encoded by Soil810|Soil810.peg.892.
- H2O + an L-cysteinyl-[tRNACys] <-> H+ + L-Cysteine + a tRNACys in the cytosol. MNXR120256_c, encoded by Soil810|Soil810.peg.936.
- H2O + L-Cysteine -> 2 Ammonium + Pyruvate + hydrogen sulfide in the cytosol. MNXR96994_c, encoded by Soil810|Soil810.peg.4369 or Soil810|Soil810.peg.2954.
- L-Cysteine + O-Succinyl-L-homoserine -> Succinate + D-cystathionine in the cytosol. MNXR107552_c_r, encoded by Soil810|Soil810.peg.4369.
- NAD+ + D-Mannitol 1-phosphate <-> H+ + NADH + D-Fructose 6-phosphate in the cytosol. MNXR138563_c, no gene assigned.
- D-Mannose 6-phosphate <-> D-Fructose 6-phosphate in the cytosol. MNXR138575_c, encoded by Soil810|Soil810.peg.1036 or Soil810|Soil810.peg.3130 or Soil810|Soil810.peg.874.
- ATP + D-Fructose 6-phosphate -> H+ + D-Fructose 1,6-bisphosphate + ADP in the cytosol. MNXR138694_c, encoded by Soil810|Soil810.peg.110 or Soil810|Soil810.peg.3273 or (Soil810|Soil810.peg.110 and Soil810|Soil810.peg.3273).
- H2O + D-Fructose 1,6-bisphosphate -> Phosphate + D-Fructose 6-phosphate in the cytosol. MNXR138346_c, encoded by Soil810|Soil810.peg.1188 or Soil810|Soil810.peg.1333.
- D-Glucose 6-phosphate <-> D-Fructose 6-phosphate in the cytosol. MNXR138699_c, encoded by Soil810|Soil810.peg.2436.
- D-Sorbitol 6-phosphate + NAD+ <-> H+ + NADH + D-Fructose 6-phosphate in the cytosol. MNXR138824_c, no gene assigned.
- UDPglucose + D-Fructose 6-phosphate -> H+ + UDP + Sucrose 6-phosphate in the cytosol. MNXR138835_c, encoded by Soil810|Soil810.peg.4238.
- H2O + Sucrose 6-phosphate -> D-Glucose 6-phosphate + D-Fructose in the cytosol. MNXR138350_c, encoded by Soil810|Soil810.peg.3317.
- ATP + D-Fructose -> H+ + ADP + D-Fructose 6-phosphate in the cytosol. MNXR138514_c, encoded by Soil810|Soil810.peg.1187.
- Sedoheptulose 7-phosphate + Glyceraldehyde 3-phosphate <-> D-Erythrose 4-phosphate + D-Fructose 6-phosphate in the cytosol. MNXR138846_c, encoded by Soil810|Soil810.peg.2435.
- D-Xylulose 5-phosphate + D-Erythrose 4-phosphate <-> Glyceraldehyde 3-phosphate + D-Fructose 6-phosphate in the cytosol. MNXR138866_c, encoded by Soil810|Soil810.peg.2434.
- Phosphate + D-Fructose 6-phosphate -> H2O + D-Erythrose 4-phosphate + Acetyl phosphate in the cytosol. MNXR138987_c, encoded by Soil810|Soil810.peg.823.
- H2O + D-Erythrose 4-phosphate + NAD+ -> 2 H+ + NADH + 4-Phospho-D-erythronate in the cytosol. MNXR97842_c, encoded by Soil810|Soil810.peg.2444.
- 4-Phospho-D-erythronate + NAD+ <-> H+ + NADH + 2-Oxo-3-hydroxy-4-phosphobutanoate in the cytosol. MNXR102495_c, no gene assigned.
- Sedoheptulose 1 7 bisphosphate <-> D-Erythrose 4-phosphate + Dihydroxyacetone phosphate in the cytosol. MNXR99461_c, encoded by Soil810|Soil810.peg.3982.
- D-Xylulose 5-phosphate + D-Erythrose 4-phosphate <-> Glyceraldehyde 3-phosphate + β-D-fructofuranose 6-phosphate in the cytosol. MNXR104869_c, encoded by Soil810|Soil810.peg.2434.
- Alpha-D-Ribose 5-phosphate + D-Xylulose 5-phosphate <-> Sedoheptulose 7-phosphate + Glyceraldehyde 3-phosphate in the cytosol. MNXR104868_c, encoded by Soil810|Soil810.peg.2434.
- Sedoheptulose 7-phosphate + Glyceraldehyde 3-phosphate <-> D-Xylulose 5-phosphate + ribose 5 phosphate in the cytosol. MNXR107105_c, encoded by Soil810|Soil810.peg.2434.
- ribose 5 phosphate <-> D-Ribulose 5-phosphate in the cytosol. MNXR106809_c, encoded by Soil810|Soil810.peg.2822.
- D-Ribulose 5-phosphate -> H+ + 3,4-dihydroxy-2-butanone 4-phosphate + Formate in the cytosol. MNXR97178_c, encoded by Soil810|Soil810.peg.3915.
- 3,4-dihydroxy-2-butanone 4-phosphate + 4-(1-D-Ribitylamino)-5-aminouracil <-> H+ + 6,7-Dimethyl-8-(1-D-ribityl)lumazine + 2 H2O + Phosphate in the cytosol. MNXR97501_c, encoded by Soil810|Soil810.peg.2542.
- H+ + 2 6,7-Dimethyl-8-(1-D-ribityl)lumazine -> Riboflavin + 4-(1-D-Ribitylamino)-5-aminouracil in the cytosol. MNXR103430_c, encoded by Soil810|Soil810.peg.2544.
- Riboflavin + ATP -> H+ + FMN + ADP in the cytosol. MNXR103429_c, encoded by Soil810|Soil810.peg.1691 or Soil810|Soil810.peg.2342.
- H+ + FMN + ATP -> Diphosphate + FAD in the cytosol. MNXR95501_c, encoded by Soil810|Soil810.peg.1691.
- D-Ribulose 5-phosphate <-> D-Xylulose 5-phosphate in the cytosol. MNXR104083_c, encoded by Soil810|Soil810.peg.2549.
- D-Xylulose 5-phosphate + Phosphate -> H2O + Acetyl phosphate + Glyceraldehyde 3-phosphate in the cytosol. MNXR107093_c, encoded by Soil810|Soil810.peg.823.
- Dihydroxyacetone phosphate <-> Glyceraldehyde 3-phosphate in the cytosol. MNXR104918_c, encoded by Soil810|Soil810.peg.2442 or Soil810|Soil810.peg.2443.
- D-Ribulose 5-phosphate + L-Glutamine + Glyceraldehyde 3-phosphate -> H+ + Pyridoxal 5'-phosphate + 3 H2O + L-Glutamate + Phosphate in the cytosol. MNXR103369_c, encoded by Soil810|Soil810.peg.2220 or Soil810|Soil810.peg.2217.
- Sedoheptulose 7-phosphate + Glyceraldehyde 3-phosphate <-> D-Erythrose 4-phosphate + β-D-fructofuranose 6-phosphate in the cytosol. MNXR104715_c, encoded by Soil810|Soil810.peg.2435.
- D-mannopyranose 6-phosphate <-> β-D-fructofuranose 6-phosphate in the cytosol. MNXR101382_c, encoded by Soil810|Soil810.peg.1358.
- D-Glucose 6-phosphate <-> β-D-fructofuranose 6-phosphate in the cytosol. MNXR102535_c, encoded by Soil810|Soil810.peg.2436.
- 2 β-D-fructofuranose 6-phosphate + Phosphate -> H2O + D-Erythrose 4-phosphate + Acetyl phosphate in the cytosol. MNXR115892_c, encoded by Soil810|Soil810.peg.823.
- ATP + 2 β-D-fructofuranose 6-phosphate -> H+ + ADP + 2 β-D-fructose 1,6-bisphosphate in the cytosol. MNXR138698_c, encoded by Soil810|Soil810.peg.110 or Soil810|Soil810.peg.3273.
- H2O + β-D-fructose 1,6-bisphosphate -> β-D-fructofuranose 6-phosphate + Phosphate in the cytosol. MNXR138109_c, encoded by Soil810|Soil810.peg.1188.
- Diphosphate + 2 β-D-fructofuranose 6-phosphate <-> H+ + Phosphate + 2 β-D-fructose 1,6-bisphosphate in the cytosol. MNXR139083_c, encoded by Soil810|Soil810.peg.110.
- 2 β-D-fructose 1,6-bisphosphate <-> Glyceraldehyde 3-phosphate + Dihydroxyacetone phosphate in the cytosol. MNXR138345_c, encoded by Soil810|Soil810.peg.3982.
- H2O + NADP+ + Glyceraldehyde 3-phosphate -> 2 H+ + 3-Phospho-D-glycerate + NADPH in the cytosol. MNXR106811_c, encoded by Soil810|Soil810.peg.2626 or Soil810|Soil810.peg.1644 or Soil810|Soil810.peg.1531 or Soil810|Soil810.peg.1650 or Soil810|Soil810.peg.2333 or Soil810|Soil810.peg.4506.
- H2O + Glyceraldehyde 3-phosphate + NAD+ -> 2 H+ + NADH + 3-Phospho-D-glycerate in the cytosol. MNXR114174_c, encoded by Soil810|Soil810.peg.2626 or Soil810|Soil810.peg.1644 or Soil810|Soil810.peg.1531 or Soil810|Soil810.peg.1650 or Soil810|Soil810.peg.2333.
- D-Fructose 1-phosphate <-> D-Glyceraldehyde + Dihydroxyacetone phosphate in the cytosol. MNXR99460_c, encoded by Soil810|Soil810.peg.688.
- H+ + NADH + D-Glyceraldehyde <-> NAD+ + Glycerol in the cytosol. MNXR95709_c, encoded by Soil810|Soil810.peg.1583.
- ATP + Glycerol -> H+ + Glycerol 3-phosphate + ADP in the cytosol. MNXR100348_c, encoded by Soil810|Soil810.peg.3075.
- Myristoyl ACP + Glycerol 3-phosphate -> 1-tetradecanoyl-sn-glycerol 3-phosphate + Acyl carrier protein in the cytosol. MNXR120583_c, encoded by Soil810|Soil810.peg.2879.
- H+ + Glycerol 3-phosphate + Palmitoyl-CoA (n-C16:0CoA) -> CoA + 1-hexadecanoyl-sn-glycerol 3-phosphate in the cytosol. MNXR99858_c, encoded by Soil810|Soil810.peg.2879.
- Glycerol 3-phosphate + an electron-transfer quinone -> Dihydroxyacetone phosphate + an electron-transfer quinol in the cytosol. MNXR119581_c, encoded by Soil810|Soil810.peg.3077.
- Dihydroxyacetone phosphate -> Methylglyoxal + Phosphate in the cytosol. MNXR101551_c, encoded by Soil810|Soil810.peg.1211 or Soil810|Soil810.peg.3105 (can also be spontaneous).
- H2O + Methylglyoxal + NAD+ -> 2 H+ + NADH + Pyruvate in the cytosol. MNXR106430_c, encoded by Soil810|Soil810.peg.2626 or Soil810|Soil810.peg.1644 or Soil810|Soil810.peg.1531 or Soil810|Soil810.peg.1650.
- H+ + Methylglyoxal + NADPH -> L-Lactaldehyde + NADP+ in the cytosol. MNXR101010_c, encoded by Soil810|Soil810.peg.2637 or Soil810|Soil810.peg.1007.
- H2O + L-Lactaldehyde + NAD+ -> 2 H+ + NADH + L-Lactate in the cytosol. MNXR101018_c, encoded by Soil810|Soil810.peg.168 or Soil810|Soil810.peg.2626.
- L-Lactate + Ubiquinone-8 -> Ubiquinol-8 + Pyruvate in the cytosol. MNXR101273_c, encoded by Soil810|Soil810.peg.846 and Soil810|Soil810.peg.847.
- L-Lactate + Menaquinone 8 -> Menaquinol 8 + Pyruvate in the cytosol. MNXR101275_c, encoded by Soil810|Soil810.peg.846 and Soil810|Soil810.peg.847.
- Iminoaspartate + Dihydroxyacetone phosphate -> 2 H2O + Quinolinate + Phosphate in the cytosol. MNXR103400_c, encoded by Soil810|Soil810.peg.1998.
- 2 H+ + Quinolinate + 5-Phospho-alpha-D-ribose 1-diphosphate -> Diphosphate + CO2 + Nicotinate D-ribonucleotide in the cytosol. MNXR101980_c, encoded by Soil810|Soil810.peg.488.
- H2O + Deamino-NAD+ <-> AMP + Nicotinate D-ribonucleotide in the cytosol. MNXR97624_c, encoded by Soil810|Soil810.peg.1304.
- DKHP <-> Malonate semialdehyde + Dihydroxyacetone phosphate in the cytosol. MNXR134275_c, encoded by Soil810|Soil810.peg.4502.
- H+ + Malonate semialdehyde + NADPH -> NADP+ + 3-hydroxypropanoate in the cytosol. MNXR101737_c, encoded by Soil810|Soil810.peg.886.
- CoA + ATP + 3-hydroxypropanoate -> Diphosphate + 3 Hydroxypropanoyl CoA + AMP in the cytosol. MNXR112719_c, encoded by Soil810|Soil810.peg.373.
- 3 Hydroxypropanoyl CoA <-> H2O + Acrylyl CoA in the cytosol. MNXR100691_c, encoded by Soil810|Soil810.peg.132 or Soil810|Soil810.peg.2398 or Soil810|Soil810.peg.1474 or Soil810|Soil810.peg.2104 or Soil810|Soil810.peg.738 or Soil810|Soil810.peg.3794 or Soil810|Soil810.peg.1246.
- 2 H2O + Acrylyl CoA -> H+ + CoA + 3-hydroxypropanoate in the cytosol. MNXR116626_c, encoded by Soil810|Soil810.peg.1474.
- 3 Hydroxypropanoyl CoA + ADP + Phosphate <-> CoA + ATP + 3-hydroxypropanoate in the cytosol. MNXR139177_c, encoded by Soil810|Soil810.peg.2059.
- H+ + NADPH + Acrylyl CoA -> NADP+ + Propanoyl-CoA in the cytosol. MNXR102415_c, encoded by Soil810|Soil810.peg.373.
- CoA + 3 Oxo 2 methylpropanoate + NAD+ <-> NADH + CO2 + Propanoyl-CoA in the cytosol. MNXR101662_c, encoded by Soil810|Soil810.peg.4506 or Soil810|Soil810.peg.2333.
- Propanoyl-CoA + Phosphate <-> CoA + Propionyl phosphate in the cytosol. MNXR102416_c, encoded by Soil810|Soil810.peg.734.
- ATP + Propionate <-> Propionyl phosphate + ADP in the cytosol. MNXR106946_c, encoded by Soil810|Soil810.peg.733.
- CoA + ATP + Propionate <-> ADP + Propanoyl-CoA + Phosphate in the cytosol. MNXR106752_c, encoded by Soil810|Soil810.peg.373 or Soil810|Soil810.peg.1637 or Soil810|Soil810.peg.4083.
- O2 + Propanoyl-CoA -> Hydrogen peroxide + Acrylyl CoA in the cytosol. MNXR119750_c, encoded by Soil810|Soil810.peg.2203.
- H2O + Dihydroxyacetone phosphate -> Dihydroxyacetone + Phosphate in the cytosol. MNXR95764_c, encoded by Soil810|Soil810.peg.2993.
- O2 + L-Aspartate + Dihydroxyacetone phosphate -> H+ + 2 H2O + Hydrogen peroxide + Quinolinate + Phosphate in the cytosol. MNXR116178_c, encoded by Soil810|Soil810.peg.1998.
- H+ + NADH + Dihydroxyacetone phosphate -> Glycerol 3-phosphate + NAD+ in the cytosol. MNXR99876_c, encoded by Soil810|Soil810.peg.1564.
- O2 + Glycerol 3-phosphate -> Hydrogen peroxide + Dihydroxyacetone phosphate in the cytosol. MNXR99890_c, encoded by Soil810|Soil810.peg.3077.
- FAD + Glycerol 3-phosphate <-> FADH2 + Dihydroxyacetone phosphate in the cytosol. MNXR99875_c, encoded by Soil810|Soil810.peg.3077.
- H+ + D-Glyceraldehyde + NADPH -> NADP+ + Glycerol in the cytosol. MNXR95711_c, encoded by Soil810|Soil810.peg.2128 or Soil810|Soil810.peg.2465.
- H2O + D-Glyceraldehyde + NAD+ -> 2 H+ + NADH + (R)-Glycerate in the cytosol. MNXR100310_c, encoded by Soil810|Soil810.peg.168 or Soil810|Soil810.peg.1788 or Soil810|Soil810.peg.2626.
- H2O + D-Glyceraldehyde + NAD+ -> 2 H+ + NADH + Glycerate in the cytosol. MNXR141907_c, encoded by Soil810|Soil810.peg.2625 or Soil810|Soil810.peg.168 or Soil810|Soil810.peg.1788 or Soil810|Soil810.peg.2626.
- ATP + 2 D-Fructose <-> ADP + 2 β-D-fructofuranose 6-phosphate in the cytosol. MNXR138998_c, encoded by Soil810|Soil810.peg.1187.
- alpha-D-glucose 6-phosphate <-> 2 β-D-fructofuranose 6-phosphate in the cytosol. MNXR102536_c, encoded by Soil810|Soil810.peg.2435 or Soil810|Soil810.peg.2436.
- Beta D glucose 6 phosphate <-> 2 β-D-fructofuranose 6-phosphate in the cytosol. MNXR99910_c, encoded by Soil810|Soil810.peg.2435 or Soil810|Soil810.peg.2436.
- D-Sorbitol 6-phosphate + NAD+ <-> H+ + NADH + 2 β-D-fructofuranose 6-phosphate in the cytosol. MNXR104285_c, encoded by Soil810|Soil810.peg.3931.
- Alpha-D-Ribose 5-phosphate <-> D-Ribulose 5-phosphate in the cytosol. MNXR104084_c, encoded by Soil810|Soil810.peg.2822.
- H+ + NADH + D-Ribulose 5-phosphate -> H2O + 1-deoxy-D-xylulose 5-phosphate + NAD+ in the cytosol. MNXR123390_c, encoded by Soil810|Soil810.peg.2128 or Soil810|Soil810.peg.2136 or Soil810|Soil810.peg.2352.
- 1-deoxy-D-xylulose 5-phosphate + O-Phospho-4-hydroxy-L-threonine + NAD+ -> H+ + NADH + CO2 + 2 H2O + Pyridoxine 5'-phosphate + Phosphate in the cytosol. MNXR102439_c, encoded by Soil810|Soil810.peg.825.
- O2 + Pyridoxine 5'-phosphate -> Pyridoxal 5'-phosphate + Hydrogen peroxide in the cytosol. MNXR102438_c, encoded by Soil810|Soil810.peg.639.
- H2O + Pyridoxine 5'-phosphate -> Pyridoxine + Phosphate in the cytosol. MNXR102440_c, encoded by Soil810|Soil810.peg.30 or Soil810|Soil810.peg.3198 or Soil810|Soil810.peg.3785.
- ATP + Pyridoxine -> H+ + Pyridoxine 5'-phosphate + ADP in the cytosol. MNXR103362_c, encoded by Soil810|Soil810.peg.3785.
- O2 + Pyridoxine -> Hydrogen peroxide + Pyridoxal in the cytosol. MNXR103363_c, encoded by Soil810|Soil810.peg.639.
- D-Ribose + ATP <-> H+ + ADP + ribose 5 phosphate in the cytosol. MNXR106804_c, encoded by Soil810|Soil810.peg.4342 or Soil810|Soil810.peg.4193 or Soil810|Soil810.peg.3079.
- ATP + ribose 5 phosphate <-> H+ + AMP + 5-Phospho-alpha-D-ribose 1-diphosphate in the cytosol. MNXR106802_c, encoded by Soil810|Soil810.peg.776 or Soil810|Soil810.peg.2325.
- ATP + 5-Phospho-alpha-D-ribose 1-diphosphate -> Diphosphate + 1-(5-Phosphoribosyl)-ATP in the cytosol. MNXR96132_c, encoded by Soil810|Soil810.peg.2540.
- 1-(5-Phosphoribosyl)-ATP + H2O -> H+ + Diphosphate + 1-(5-Phosphoribosyl)-AMP in the cytosol. MNXR103155_c, encoded by Soil810|Soil810.peg.2541.
- 1-(5-Phosphoribosyl)-AMP + H2O -> 1-(5-Phosphoribosyl)-5-[(5-phosphoribosylamino)methylideneamino]imidazole-4-carboxamide in the cytosol. MNXR103154_c, encoded by Soil810|Soil810.peg.2527.
- 1-(5-Phosphoribosyl)-5-[(5-phosphoribosylamino)methylideneamino]imidazole-4-carboxamide -> 5-[(5-phospho-1-deoxyribulos-1-ylamino)methylideneamino]-1-(5-phosphoribosyl)imidazole-4-carboxamide in the cytosol. MNXR103169_c, encoded by Soil810|Soil810.peg.3003.
- 5-[(5-phospho-1-deoxyribulos-1-ylamino)methylideneamino]-1-(5-phosphoribosyl)imidazole-4-carboxamide + L-Glutamine -> H+ + D-erythro-1-(Imidazol-4-yl)glycerol 3-phosphate + 5-Amino-1-(5-Phospho-D-ribosyl)imidazole-4-carboxamide + L-Glutamate in the cytosol. MNXR100811_c, encoded by Soil810|Soil810.peg.2532.
- D-erythro-1-(Imidazol-4-yl)glycerol 3-phosphate -> 3-(Imidazol-4-yl)-2-oxopropyl phosphate + H2O in the cytosol. MNXR100813_c, encoded by Soil810|Soil810.peg.2999.
- 5-[(5-phospho-1-deoxyribulos-1-ylamino)methylideneamino]-1-(5-phosphoribosyl)imidazole-4-carboxamide + Ammonium -> H+ + D-erythro-1-(Imidazol-4-yl)glycerol 3-phosphate + H2O + 5-Amino-1-(5-Phospho-D-ribosyl)imidazole-4-carboxamide in the cytosol. MNXR121248_c, encoded by Soil810|Soil810.peg.2532.
- H2O + L-Glutamine + 5-Phospho-alpha-D-ribose 1-diphosphate -> Diphosphate + L-Glutamate + 5-Phospho-beta-D-ribosylamine in the cytosol. MNXR100287_c, encoded by Soil810|Soil810.peg.3000 or Soil810|Soil810.peg.3955.
- H+ + Nicotinate + 5-Phospho-alpha-D-ribose 1-diphosphate -> Diphosphate + Nicotinate D-ribonucleotide in the cytosol. MNXR101910_c, encoded by Soil810|Soil810.peg.2750.
- Alpha-D-Ribose 5-phosphate + ATP <-> H+ + AMP + 5-Phospho-alpha-D-ribose 1-diphosphate in the cytosol. MNXR103215_c, encoded by Soil810|Soil810.peg.2325 or Soil810|Soil810.peg.776.
- Diphosphate + N-(5-Phospho-D-ribosyl)anthranilate <-> 2 3 Hydroxyanthranilate + 5-Phospho-alpha-D-ribose 1-diphosphate in the cytosol. MNXR95842_c, encoded by Soil810|Soil810.peg.2017.
- 3 H+ + 2 3 Hydroxyanthranilate + O2 + NAD(P)H -> CO2 + 2 Ammonium + Catechol + NAD(P)+ in the cytosol. MNXR114918_c, encoded by Soil810|Soil810.peg.4258.
- Catechol + O2 -> 2-Hydroxymuconate semialdehyde in the cytosol. MNXR96456_c, no gene assigned.
- 2-Hydroxymuconate semialdehyde + H2O -> 2 H+ + 2-Oxopent-4-enoate + Formate in the cytosol. MNXR125782_c, encoded by Soil810|Soil810.peg.668.
- H2O + 2-Oxopent-4-enoate -> 4-Hydroxy-2-oxopentanoate in the cytosol. MNXR126136_c, no gene assigned.
- 4-Hydroxy-2-oxopentanoate -> Pyruvate + Acetaldehyde in the cytosol. MNXR100679_c, encoded by Soil810|Soil810.peg.690.
- H+ + NADPH + Acetaldehyde -> Ethanol + NADP+ in the cytosol. MNXR95726_c, encoded by Soil810|Soil810.peg.2637 or Soil810|Soil810.peg.1007.
- H+ + NADH + 2 3 Hydroxyanthranilate + O2 <-> CO2 + 2 Ammonium + Catechol + NAD+ in the cytosol. MNXR106707_c, encoded by Soil810|Soil810.peg.4258.
- H2O + Nicotinate + ATP + 5-Phospho-alpha-D-ribose 1-diphosphate -> Diphosphate + Nicotinate D-ribonucleotide + ADP + Phosphate in the cytosol. MNXR101909_c, encoded by Soil810|Soil810.peg.2750.
- Alpha-D-Ribose 1-phosphate <-> 3 ribose 5 phosphate in the cytosol. MNXR106810_c, encoded by Soil810|Soil810.peg.2629.
- Sedoheptulose 7-phosphate + ATP <-> H+ + Sedoheptulose 1 7 bisphosphate + ADP in the cytosol. MNXR102510_c, encoded by Soil810|Soil810.peg.110.
- Sedoheptulose 1 7 bisphosphate + H2O -> 2 Sedoheptulose 7-phosphate + Phosphate in the cytosol. MNXR104279_c, encoded by Soil810|Soil810.peg.1188.
- D-Glucose <-> D-Fructose in the cytosol. MNXR138924_c, encoded by Soil810|Soil810.peg.3680.
- 6 Phosphosucrose + H2O <-> D-Glucose 6-phosphate + D-Fructose in the cytosol. MNXR142010_c, encoded by Soil810|Soil810.peg.3317 or Soil810|Soil810.peg.3146.
- D Mannitol + NAD+ <-> H+ + NADH + D-Fructose in the cytosol. MNXR138623_c, encoded by Soil810|Soil810.peg.224 or Soil810|Soil810.peg.225.
- Sucrose + Phosphate <-> D-Glucose 1-phosphate + D-Fructose in the cytosol. MNXR138992_c, encoded by Soil810|Soil810.peg.2279.
- D-sorbitol + NAD+ <-> H+ + NADH + 2 D-Fructose in the cytosol. MNXR138822_c, encoded by Soil810|Soil810.peg.3720 or Soil810|Soil810.peg.889 or Soil810|Soil810.peg.4132 or Soil810|Soil810.peg.4118.